# De Novo Triacylglycerol Biosynthesis TG(22:0/i-21:0/a-17:0) (SMP0036754, PW037656)

Organism: Homo sapiens
Category: Metabolic

## Description
A triglyceride (TG, triacylglycerol, TAG, or triacylglyceride) is an ester derived from glycerol and three fatty acids. Triglycerides are the main constituents of body fat in humans and other animals, as well as vegetable fat. They are also present in the blood to enable the bidirectional transference of adipose fat and blood glucose from the liver, and are a major component of human skin oils. (Wikipedia) De novo biosynthesis of triglycerides is also known as the phosphatidic acid pathway, and it is mainly associated with the liver and adipose tissue. All membrane-localized enzymes are coloured dark green in the image. First, dihydroxyacetone phosphate (or glycerone phosphate) from glycolysis is used by the cytosolic enzyme glycerol-3-phosphate dehydrogenase [NAD(+)] to synthesize sn-glycerol 3-phosphate. Second, the mitochondrial outer membrane enzyme glycerol-3-phosphate acyltransferase esterifies an acyl-group to the sn-1 position of sn-glycerol 3-phosphate to form 1-acyl-sn-glycerol 3-phosphate (lysophosphatidic acid or LPA). The next three steps are localized to the endoplasmic reticulum membrane. The enzyme 1-acyl-sn-glycerol-3-phosphate acyltransferase converts LPA into phosphatidic acid (1,2-diacyl-sn-glycerol 3-phosphate) by esterifying an acyl-group to the sn-2 position of the glycerol backbone. Next, magnesium-dependent phosphatidate phosphatase catalyzes the conversion of phosphatidic acid into diacylglycerol. Last, the enzyme diacylglycerol O-acyltransferase synthesizes triacylglycerol from diacylglycerol and a fatty acyl-CoA.

## Steps
1. NADH + Dihydroxyacetone phosphate + Hydrogen Ion => NAD + Glycerol 3-phosphate; catalyst: Glycerol-3-phosphate dehydrogenase [NAD(+)], cytoplasmic (GPD1)
2. Docosanoyl-CoA + Glycerol 3-phosphate => Coenzyme A + LPA(22:0/0:0); catalyst: Glycerol-3-phosphate acyltransferase 1, mitochondrial (GPAM)
3. Isoheneicosanoyl-CoA + LPA(22:0/0:0) => Coenzyme A + PA(22:0/i-21:0); catalyst: 1-acyl-sn-glycerol-3-phosphate acyltransferase alpha (AGPAT1)
4. Water + PA(22:0/i-21:0) => DG(22:0/i-21:0/0:0) + Phosphate; catalyst: Phosphatidate phosphatase LPIN1 (LPIN1)
5. Anteisoheptadecanoyl-CoA + DG(22:0/i-21:0/0:0) => Coenzyme A + TG(22:0/i-21:0/a-17:0); catalyst: Diacylglycerol O-acyltransferase 1 (DGAT1)

## Linked pathways
Glycolysis via Dihydroxyacetone phosphate

## Proteins
Glycerol-3-phosphate acyltransferase 1, mitochondrial (GPAM, Q9HCL2); Glycerol-3-phosphate dehydrogenase [NAD(+)], cytoplasmic (GPD1, P21695); 1-acyl-sn-glycerol-3-phosphate acyltransferase alpha (AGPAT1, Q99943); Diacylglycerol O-acyltransferase 1 (DGAT1, O75907); Phosphatidate phosphatase LPIN1 (LPIN1, Q14693)

## Metabolites
Anteisoheptadecanoyl-CoA; Coenzyme A; DG(22:0/i-21:0/0:0); Dihydroxyacetone phosphate; Docosanoyl-CoA; Glycerol 3-phosphate; Hydrogen Ion; Isoheneicosanoyl-CoA; LPA(22:0/0:0); NAD; NADH; PA(22:0/i-21:0); Phosphate; TG(22:0/i-21:0/a-17:0); Water

## References
PMID 18238778, PMID 21873652, PMID 16214399, PMID 8944226, PMID 24549054, PMID 7772607, PMID 14702039, PMID 17974005